Nitrogen cycle - Corynebacterium pseudotuberculosis 1/06-A
KEGG pathway cod01310
Organism: Corynebacterium pseudotuberculosis 1/06-A (Prokaryotes > Bacteria > Actinomycetota > Corynebacterium)
The steps and any description are KEGG's general ones. This genome's genes are matched to them by orthology.
Class: Pathway map

Reactions:
- Nitrite => Nitric oxide. Nitric oxide + H2O + Ferricytochrome c <=> Nitrite + Ferrocytochrome c + H+ (R00783, EC 1.7.2.1). Catalysed by nitrite reductase (NO-forming): aniA (Cp106_0545).
- Nitrite => Nitric oxide. Nitric oxide + H2O + Oxidized azurin <=> Nitrite + Reduced azurin + H+ (R00785, EC 1.7.2.1). Catalysed by nitrite reductase (NO-forming): aniA.
- Nitrite => Ammonia. Ammonia + 2 H2O + 6 Ferricytochrome c <=> Nitrite + 6 Ferrocytochrome c + 6 H+ (R05712, EC 1.7.2.2). Catalysed by nitrite reductase (cytochrome c-552): nrfA (Cp106_1807); cytochrome c nitrite reductase small subunit: nrfC (Cp106_1808).
